One subsystem of TBepi3475 (celawson87/reverseEcology), a genome-scale metabolic model of an organism or community that the file does not name: 9 reactions and 4 genes.
The model file names no subsystems; reactions are grouped by the subsystem or pathway that their identifiers have in BiGG, VMH, KEGG or MetaCyc, so a group may be only a fragment of its pathway.

- H2O + Methacrylyl-CoA <-> (S)-3-Hydroxyisobutyryl-CoA in the cytosol. (S)-3-Hydroxyisobutyryl-CoA hydro-lyase (EC 4.2.1.17), encoded by TBepi3475_CDS_1689.
- 2-Oxoglutarate + L-Leucine <-> L-Glutamate + 4MOP in the cytosol. L-Leucine:2-oxoglutarate aminotransferase (EC 2.6.1.42, 2.6.1.6, 2.6.1.67), encoded by TBepi3475_CDS_1853.
- 2-Oxoglutarate + L-Isoleucine <-> L-Glutamate + 3MOP in the cytosol. L-Isoleucine:2-oxoglutarate aminotransferase (EC 2.6.1.42), encoded by TBepi3475_CDS_1853.
- 2-Oxoglutarate + L-Valine <-> L-Glutamate + 3-Methyl-2-oxobutanoate in the cytosol. L-Valine:2-oxoglutarate aminotransferase (EC 2.6.1.42, 2.6.1.6), encoded by TBepi3475_CDS_1853.
- Dihydrolipoamide + Isovaleryl-CoA <-> CoA + S-(3-Methylbutanoyl)-dihydrolipoamide-E in the cytosol. 3-methylbutanoyl-CoA:enzyme N6-(dihydrolipoyl)lysine (EC 2.3.1.168), encoded by TBepi3475_CDS_1865.
- Acetyl-CoA + Propionyl-CoA <-> CoA + 2-Methylacetoacetyl-CoA in the cytosol. Propanoyl-CoA:acetyl-CoA C-acyltransferase (EC 2.3.1.16, 2.3.1.9), encoded by TBepi3475_CDS_1567.
- Dihydrolipoamide + 2-Methylbutyryl-CoA <-> CoA + S-(2-Methylbutanoyl)-dihydrolipoamide-E in the cytosol. (S)-2-methylbutanoyl-CoA:enzyme N6-(dihydrolipoyl)lysine (EC 2.3.1.168), encoded by TBepi3475_CDS_1865.
- 2-methyl-3-hydroxy-butyryl-CoA <-> H2O + Tiglyl-CoA in the cytosol. (2S,3S)-3-Hydroxy-2-methylbutanoyl-CoA hydro-liase (EC 4.2.1.17), encoded by TBepi3475_CDS_1689.
- Dihydrolipoamide + Isobutyryl-CoA <-> CoA + S-(2-Methylpropionyl)-dihydrolipoamide in the cytosol. 2-methylpropanoyl-CoA:enzyme N6-(dihydrolipoyl)lysine (EC 2.3.1.168), encoded by TBepi3475_CDS_1865.

Genes: TBepi3475_CDS_1689, TBepi3475_CDS_1853, TBepi3475_CDS_1865, TBepi3475_CDS_1567

Subsystem: Valine, leucine and isoleucine degradation